One subsystem of v4.1.2 (Halion1/dFBA-Y.lipo), a genome-scale metabolic model of Yarrowia lipolytica: 83 reactions and 24 genes.

- 3-oxooctadecanoyl-CoA + CoA -> acetyl-CoA + palmitoyl-CoA in the peroxisome. acetyl-CoA C-acyltransferase (palmitoyl-CoA) (EC 2.3.1.16), encoded by YALI0E18568g. Reaction included due to orthology and bidirectional BLAST with S. cerevisiae gene, added by getModelFromHomology
- (R)-carnitine + acetyl-CoA -> CoA + O-acetylcarnitine in the peroxisome. carnitine O-acetyltransferase (EC 2.3.1.7), encoded by YALI0B10340g. Reaction included due to orthology with S. cerevisiae gene, added by getModelFromHomology
- oxygen + palmitoyl-CoA -> hexadec-2-enoyl-CoA + hydrogen peroxide in the peroxisome. acyl-CoA oxidase (hexadecanoyl-CoA) (EC 1.3.3.6), encoded by YALI0D24750g.
- ATP + CoA + palmitate <-> AMP + palmitoyl-CoA + diphosphate in the peroxisome. fatty-acid--CoA ligase (hexadecanoate) (EC 6.2.1.3), encoded by YALI0E16016g. Reaction included due to orthology with S. cerevisiae gene
- 3-oxohexacosanoyl-CoA + CoA -> acetyl-CoA + tetracosanoyl-CoA in the peroxisome. acetyl-CoA C-acyltransferase (tetracosanoyl-CoA) (EC 2.3.1.16), encoded by YALI0E18568g. Reaction included due to orthology and bidirectional BLAST with S. cerevisiae gene, added by getModelFromHomology
- oxygen + tetracosanoyl-CoA -> hydrogen peroxide + trans-tetracos-2-enoyl-CoA in the peroxisome. acyl-CoA oxidase (tetracosanoyl-CoA) (EC 1.3.3.6), encoded by YALI0E32835g or YALI0E06567g or YALI0D24750g or YALI0C23859g or YALI0E27654g or YALI0F10857g. PMID 12697341. POX2, POX4, POX5
- 3-oxopalmitoyl-CoA + CoA -> acetyl-CoA + myristoyl-CoA in the peroxisome. acetyl-CoA C-acyltransferase (myristoyl-CoA) (EC 2.3.1.16), encoded by YALI0E18568g. Reaction included due to orthology and bidirectional BLAST with S. cerevisiae gene, added by getModelFromHomology
- myristoyl-CoA + oxygen -> hydrogen peroxide + trans-tetradec-2-enoyl-CoA in the peroxisome. acyl-CoA oxidase (tetradecanoyl-CoA) (EC 1.3.3.6), encoded by YALI0D24750g.
- ATP + CoA + myristate <-> AMP + myristoyl-CoA + diphosphate in the peroxisome. fatty-acid--CoA ligase (tetradecanoate) (EC 6.2.1.3), encoded by YALI0E16016g. Reaction included due to orthology with S. cerevisiae gene
- 3-oxotetradecanoyl-CoA + CoA -> acetyl-CoA + lauroyl-CoA in the peroxisome. acetyl-CoA C-acyltransferase (lauroyl-CoA) (EC 2.3.1.16), encoded by YALI0E18568g. Reaction included due to orthology and bidirectional BLAST with S. cerevisiae gene, added by getModelFromHomology
- lauroyl-CoA + oxygen -> hydrogen peroxide + trans-dodec-2-enoyl-CoA in the peroxisome. acyl-CoA oxidase (dodecanoyl-CoA) (EC 1.3.3.6), encoded by YALI0D24750g.
- ATP + CoA + laurate <-> AMP + lauroyl-CoA + diphosphate in the peroxisome. fatty-acid--CoA ligase (dodecanoate) (EC 6.2.1.3), encoded by YALI0E16016g. Reaction included due to orthology with S. cerevisiae gene
- 3-oxodecanoyl-CoA + CoA -> acetyl-CoA + octanoyl-CoA in the peroxisome. acetyl-CoA C-acyltransferase (octanoyl-CoA) (EC 2.3.1.16), encoded by YALI0E18568g. Reaction included due to orthology and bidirectional BLAST with S. cerevisiae gene, added by getModelFromHomology
- ATP + CoA + octanoate <-> AMP + octanoyl-CoA + diphosphate in the peroxisome. fatty-acid--CoA ligase (octanoate) (EC 6.2.1.3), encoded by YALI0E16016g. Reaction included due to orthology with S. cerevisiae gene
- octanoyl-CoA + oxygen -> hydrogen peroxide + trans-oct-2-enoyl-CoA in the peroxisome. acyl-CoA oxidase (octanoyl-CoA) (EC 1.3.3.6), encoded by YALI0D24750g or YALI0D27654g or YALI0C23859g. PMID 12697341. POX3, POX4, POX5
- 3-oxolauroyl-CoA + CoA -> acetyl-CoA + decanoyl-CoA in the peroxisome. acetyl-CoA C-acyltransferase (decanoyl-CoA) (EC 2.3.1.16), encoded by YALI0E18568g. Reaction included due to orthology and bidirectional BLAST with S. cerevisiae gene, added by getModelFromHomology
- decanoyl-CoA + oxygen -> hydrogen peroxide + trans-dec-2-enoyl-CoA in the peroxisome. acyl-CoA oxidase (decanoyl-CoA) (EC 1.3.3.6), encoded by YALI0D24750g.
- ATP + CoA + decanoate <-> AMP + decanoyl-CoA + diphosphate in the peroxisome. fatty-acid--CoA ligase (decanoate) (EC 6.2.1.3), encoded by YALI0E16016g. Reaction included due to orthology with S. cerevisiae gene
- glyoxylate + L-alanine -> L-glycine + pyruvate in the cytoplasm. alanine glyoxylate aminotransferase (EC 2.6.1.44), encoded by YALI0E16643g. Reaction included due to bidirectional BLAST with S. cerevisiae gene, added by getModelFromHomology
- (R)-carnitine + acetyl-CoA -> CoA + O-acetylcarnitine in the cytoplasm. carnitine O-acetyltransferase (EC 2.3.1.7), encoded by YALI0F21197g. PMID 11329169. Reaction included due to orthology and bidirectional BLAST with S. cerevisiae gene, added by getModelFromHomology
- CoA + O-acetylcarnitine -> (R)-carnitine + acetyl-CoA in the mitochondrion. carnitine O-acetyltransferase (EC 2.3.1.7), encoded by YALI0B10340g. Reaction included due to orthology with S. cerevisiae gene, added by getModelFromHomology
- 2 hydrogen peroxide -> 2 H2O + oxygen in the cytoplasm. catalase (EC 1.11.1.6), encoded by YALI0E34265g or YALI0E34749g or YALI0F30987g. PMID 3536508.
- 2 hydrogen peroxide -> 2 H2O + oxygen in the peroxisome. catalase (EC 1.11.1.6), encoded by YALI0E34265g or YALI0E34749g or YALI0F30987g. PMID 9931255.
- isocitrate + NADP(+) -> 2-oxoglutarate + CO2 + NADPH in the cytoplasm. isocitrate dehydrogenase (NADP) (EC 1.1.1.42), encoded by YALI0F04095g. PMID 9175438. Reaction included due to orthology and bidirectional BLAST with S. cerevisiae gene, added by getModelFromHomology
- (R)-mevalonate + ATP -> (R)-5-phosphomevalonic acid + ADP + H+ in the cytoplasm. mevalonate kinase (atp) (EC 2.7.1.36), encoded by YALI0B16038g. Reaction included due to orthology with S. cerevisiae gene, added by getModelFromHomology
- (R)-mevalonate + CTP -> (R)-5-phosphomevalonic acid + CDP + H+ in the cytoplasm. mevalonate kinase (ctp) (EC 2.7.1.36), encoded by YALI0B16038g. Reaction included due to orthology with S. cerevisiae gene, added by getModelFromHomology
- (R)-mevalonate + GTP -> (R)-5-phosphomevalonic acid + GDP + H+ in the cytoplasm. mevalonate kinase (gtp) (EC 2.7.1.36), encoded by YALI0B16038g. Reaction included due to orthology with S. cerevisiae gene, added by getModelFromHomology
- (R)-mevalonate + UTP -> (R)-5-phosphomevalonic acid + H+ + UDP in the cytoplasm. mevalonate kinase (UTP) (EC 2.7.1.36), encoded by YALI0B16038g. Reaction included due to orthology with S. cerevisiae gene, added by getModelFromHomology
- H2O + NAD -> AMP + 2 H+ + NMN in the peroxisome. NAD diphosphatase (EC 3.6.1.22), encoded by YALI0F08283g. Reaction included due to orthology with S. cerevisiae gene, added by getModelFromHomology
- isocitrate + NADP(+) -> 2-oxoglutarate + CO2 + NADPH in the mitochondrion. isocitrate dehydrogenase (EC 1.1.1.42), encoded by YALI0F04095g. PMID 1989987, 8099357. Reaction included due to bidirectional BLAST with S. cerevisiae gene, added by getModelFromHomology
- CoA + ATP + laurate <-> lauroyl-CoA + AMP + diphosphate in the endoplasmic reticulum membrane. fatty-acid--CoA ligase (dodecanoate), ER membrane (EC 6.2.1.3), encoded by YALI0D17864g. PMID 22345606. Reaction included due to orthology and bidirectional BLAST with S. cerevisiae gene, added by getModelFromHomology
- CoA + ATP + myristate <-> myristoyl-CoA + AMP + diphosphate in the endoplasmic reticulum membrane. fatty-acid--CoA ligase (tetradecanoate), ER membrane (EC 6.2.1.3), encoded by YALI0D17864g. PMID 22345606. Reaction included due to orthology and bidirectional BLAST with S. cerevisiae gene, added by getModelFromHomology
- CoA + ATP + palmitate <-> palmitoyl-CoA + AMP + diphosphate in the endoplasmic reticulum membrane. fatty-acid--CoA ligase (hexadecanoate), ER membrane (EC 6.2.1.3), encoded by YALI0D17864g. PMID 22345606. Reaction included due to orthology and bidirectional BLAST with S. cerevisiae gene, added by getModelFromHomology
- CoA + ATP + palmitoleate <-> palmitoleoyl-CoA + AMP + diphosphate in the endoplasmic reticulum membrane. fatty-acid--CoA ligase (hexadecenoate), ER membrane (EC 6.2.1.3), encoded by YALI0D17864g. PMID 22345606. Reaction included due to orthology and bidirectional BLAST with S. cerevisiae gene, added by getModelFromHomology
- CoA + ATP + stearate <-> stearoyl-CoA + AMP + diphosphate in the endoplasmic reticulum membrane. fatty-acid--CoA ligase (octadecanoate), ER membrane (EC 6.2.1.3), encoded by YALI0D17864g. PMID 22345606. Reaction included due to orthology and bidirectional BLAST with S. cerevisiae gene, added by getModelFromHomology
- CoA + ATP + oleate <-> oleoyl-CoA + AMP + diphosphate in the endoplasmic reticulum membrane. fatty-acid--CoA ligase (octadecenoate), ER membrane (EC 6.2.1.3), encoded by YALI0D17864g. PMID 22345606. Reaction included due to orthology and bidirectional BLAST with S. cerevisiae gene, added by getModelFromHomology
- CoA + ATP + laurate <-> diphosphate + AMP + lauroyl-CoA in the lipid particle. fatty-acid--CoA ligase (dodecanoate), lipid particle (EC 6.2.1.3), encoded by YALI0D17864g. PMID 22345606. Reaction included due to orthology and bidirectional BLAST with S. cerevisiae gene, added by getModelFromHomology
- CoA + ATP + myristate <-> diphosphate + AMP + myristoyl-CoA in the lipid particle. fatty-acid--CoA ligase (tetradecanoate), lipid particle (EC 6.2.1.3), encoded by YALI0D17864g. PMID 22345606. Reaction included due to orthology and bidirectional BLAST with S. cerevisiae gene, added by getModelFromHomology
- CoA + ATP + palmitate <-> diphosphate + AMP + palmitoyl-CoA in the lipid particle. fatty-acid--CoA ligase (hexadecanoate), lipid particle (EC 6.2.1.3), encoded by YALI0D17864g. PMID 22345606. Reaction included due to orthology and bidirectional BLAST with S. cerevisiae gene, added by getModelFromHomology
- CoA + ATP + palmitoleate <-> diphosphate + AMP + palmitoleoyl-CoA in the lipid particle. fatty-acid--CoA ligase (hexadecenoate), lipid particle (EC 6.2.1.3), encoded by YALI0D17864g. PMID 22345606. Reaction included due to orthology and bidirectional BLAST with S. cerevisiae gene, added by getModelFromHomology
- CoA + ATP + stearate <-> diphosphate + AMP + stearoyl-CoA in the lipid particle. fatty-acid--CoA ligase (octadecanoate), lipid particle (EC 6.2.1.3), encoded by YALI0D17864g. PMID 22345606. Reaction included due to orthology and bidirectional BLAST with S. cerevisiae gene, added by getModelFromHomology
- CoA + ATP + oleate <-> diphosphate + AMP + oleoyl-CoA in the lipid particle. fatty-acid--CoA ligase (octadecenoate), lipid particle (EC 6.2.1.3), encoded by YALI0D17864g. PMID 22345606. Reaction included due to orthology and bidirectional BLAST with S. cerevisiae gene, added by getModelFromHomology
- ATP + CoA + arachidate <-> AMP + diphosphate + icosanoyl-CoA in the cell envelope. fatty-acid--CoA ligase (arachidate), cell envelope (EC 6.2.1.3), encoded by YALI0D17864g. PMID 22345606. Reaction included due to orthology and bidirectional BLAST with S. cerevisiae gene, added by getModelFromHomology
- ATP + CoA + behenate <-> AMP + diphosphate + docosanoyl-CoA in the cell envelope. fatty-acid--CoA ligase (behenate), cell envelope (EC 6.2.1.3), encoded by YALI0D17864g. PMID 22345606. Reaction included due to orthology and bidirectional BLAST with S. cerevisiae gene, added by getModelFromHomology
- ATP + CoA + lignoceric acid <-> AMP + diphosphate + tetracosanoyl-CoA in the cell envelope. fatty-acid--CoA ligase (lignoceric acid), cell envelope (EC 6.2.1.3), encoded by YALI0D17864g. PMID 22345606. Reaction included due to orthology and bidirectional BLAST with S. cerevisiae gene, added by getModelFromHomology
- ATP + CoA + cerotic acid <-> AMP + diphosphate + hexacosanoyl-CoA in the cell envelope. fatty-acid--CoA ligase (cerotic acid), cell envelope (EC 6.2.1.3), encoded by YALI0D17864g. PMID 22345606. Reaction included due to orthology and bidirectional BLAST with S. cerevisiae gene, added by getModelFromHomology
- ATP [cytoplasm] + H2O [cytoplasm] + lauroyl-CoA [cytoplasm] -> ADP [cytoplasm] + H+ [cytoplasm] + lauroyl-CoA [peroxisome] + phosphate [cytoplasm]. fatty acyl-CoA transport via ABC system (C12:0), encoded by YALI0D04246g and YALI0A06655g. PMID 17010456. Reaction included due to orthology with S. cerevisiae gene, added by getModelFromHomology
- ATP [cytoplasm] + H2O [cytoplasm] + myristoyl-CoA [cytoplasm] -> ADP [cytoplasm] + H+ [cytoplasm] + myristoyl-CoA [peroxisome] + phosphate [cytoplasm]. fatty acyl-CoA transport via ABC system (C14:0), encoded by YALI0D04246g and YALI0A06655g. PMID 17010456. Reaction included due to orthology with S. cerevisiae gene, added by getModelFromHomology
- ATP [cytoplasm] + H2O [cytoplasm] + palmitoyl-CoA [cytoplasm] -> ADP [cytoplasm] + H+ [cytoplasm] + palmitoyl-CoA [peroxisome] + phosphate [cytoplasm]. fatty acyl-CoA transport via ABC system (C16:0), encoded by YALI0D04246g and YALI0A06655g. PMID 17010456. Reaction included due to orthology with S. cerevisiae gene, added by getModelFromHomology
- ATP [cytoplasm] + H2O [cytoplasm] + palmitoleoyl-CoA [cytoplasm] -> ADP [cytoplasm] + H+ [cytoplasm] + phosphate [cytoplasm] + palmitoleoyl-CoA [peroxisome]. fatty acyl-CoA transport via ABC system (C16:1), encoded by YALI0D04246g and YALI0A06655g. PMID 17010456. Reaction included due to orthology with S. cerevisiae gene, added by getModelFromHomology
- oxygen + palmitoleoyl-CoA -> hydrogen peroxide + trans-2,cis-9-hexadecadienoyl-CoA in the peroxisome. acyl-CoA oxidase (palmitoleoyl-CoA) (EC 1.3.3.6), encoded by YALI0E32835g or YALI0E06567g or YALI0D24750g or YALI0C23859g or YALI0E27654g or YALI0F10857g. PMID 12697341. POX2, POX4, POX5
- ATP [cytoplasm] + H2O [cytoplasm] + stearoyl-CoA [cytoplasm] -> ADP [cytoplasm] + H+ [cytoplasm] + phosphate [cytoplasm] + stearoyl-CoA [peroxisome]. fatty acyl-CoA transport via ABC system (C18:0), encoded by YALI0D04246g and YALI0A06655g. PMID 17010456. Reaction included due to orthology with S. cerevisiae gene, added by getModelFromHomology
- oxygen + stearoyl-CoA -> hydrogen peroxide + trans-octadec-2-enoyl-CoA in the peroxisome. acyl-CoA oxidase (octadecanoyl-CoA) (EC 1.3.3.6), encoded by YALI0D24750g.
- ATP [cytoplasm] + H2O [cytoplasm] + oleoyl-CoA [cytoplasm] -> ADP [cytoplasm] + H+ [cytoplasm] + oleoyl-CoA [peroxisome] + phosphate [cytoplasm]. fatty acyl-CoA transport via ABC system (C18:1), encoded by YALI0D04246g and YALI0A06655g. PMID 17010456. Reaction included due to orthology with S. cerevisiae gene, added by getModelFromHomology
- oleoyl-CoA + oxygen -> hydrogen peroxide + trans-2,cis-9-octadecadienoyl-CoA in the peroxisome. acyl-CoA oxidase (oleoyl-CoA) (EC 1.3.3.6), encoded by YALI0E32835g or YALI0E06567g or YALI0D24750g or YALI0C23859g or YALI0E27654g or YALI0F10857g. PMID 12697341. POX2, POX4, POX5
- ATP [cytoplasm] + H2O [cytoplasm] + icosanoyl-CoA [cytoplasm] -> ADP [cytoplasm] + H+ [cytoplasm] + phosphate [cytoplasm] + icosanoyl-CoA [peroxisome]. fatty acyl-CoA transport via ABC system (C20:0), encoded by YALI0D04246g and YALI0A06655g. PMID 17010456. Reaction included due to orthology with S. cerevisiae gene, added by getModelFromHomology
- oxygen + icosanoyl-CoA -> hydrogen peroxide + trans-icos-2-enoyl-CoA in the peroxisome. acyl-CoA oxidase (icosanoyl-CoA) (EC 1.3.3.6), encoded by YALI0E32835g or YALI0E06567g or YALI0D24750g or YALI0C23859g or YALI0E27654g or YALI0F10857g. PMID 12697341. POX2, POX4, POX5
- ATP [cytoplasm] + H2O [cytoplasm] + docosanoyl-CoA [cytoplasm] -> ADP [cytoplasm] + H+ [cytoplasm] + phosphate [cytoplasm] + docosanoyl-CoA [peroxisome]. fatty acyl-CoA transport via ABC system (C22:0), encoded by YALI0D04246g and YALI0A06655g. PMID 17010456. Reaction included due to orthology with S. cerevisiae gene, added by getModelFromHomology
- oxygen + docosanoyl-CoA -> hydrogen peroxide + trans-docos-2-enoyl-CoA in the peroxisome. acyl-CoA oxidase (docosanoyl-CoA) (EC 1.3.3.6), encoded by YALI0E32835g or YALI0E06567g or YALI0D24750g or YALI0C23859g or YALI0E27654g or YALI0F10857g. PMID 12697341. POX2, POX4, POX5
- ATP [cytoplasm] + H2O [cytoplasm] + tetracosanoyl-CoA [cytoplasm] -> ADP [cytoplasm] + H+ [cytoplasm] + phosphate [cytoplasm] + tetracosanoyl-CoA [peroxisome]. fatty acyl-CoA transport via ABC system (C24:0), encoded by YALI0D04246g and YALI0A06655g. PMID 17010456. Reaction included due to orthology with S. cerevisiae gene, added by getModelFromHomology
- ATP [cytoplasm] + H2O [cytoplasm] + hexacosanoyl-CoA [cytoplasm] -> ADP [cytoplasm] + H+ [cytoplasm] + hexacosanoyl-CoA [peroxisome] + phosphate [cytoplasm]. fatty acyl-CoA transport via ABC system (C26:0), encoded by YALI0D04246g and YALI0A06655g. PMID 17010456. Reaction included due to orthology with S. cerevisiae gene, added by getModelFromHomology
- hexacosanoyl-CoA + oxygen -> hydrogen peroxide + trans-hexacos-2-enoyl-CoA in the peroxisome. acyl-CoA oxidase (hexacosanoyl-CoA) (EC 1.3.3.6), encoded by YALI0D24750g.
- CoA + acetoacetyl-CoA -> 2 acetyl-CoA in the peroxisome. acetyl-CoA C-acyltransferase (acetyl-CoA) (EC 2.3.1.16), encoded by YALI0E18568g. PMID 12697341. Reaction included due to orthology and bidirectional BLAST with S. cerevisiae gene, added by getModelFromHomology
- CoA + 3-oxohexanoyl-CoA -> acetyl-CoA + butanoyl-CoA in the peroxisome. acetyl-CoA C-acyltransferase (butanoyl-CoA) (EC 2.3.1.16), encoded by YALI0E18568g. PMID 12697341. Reaction included due to orthology and bidirectional BLAST with S. cerevisiae gene, added by getModelFromHomology
- oxygen + butanoyl-CoA -> hydrogen peroxide + trans-but-2-enoyl-CoA in the peroxisome. acyl-CoA oxidase (butanoyl-CoA) (EC 1.3.3.6), encoded by YALI0D24750g or YALI0D27654g or YALI0C23859g. PMID 12697341. POX3, POX4, POX5
- CoA + 3-oxooctanoyl-CoA -> acetyl-CoA + hexanoyl-CoA in the peroxisome. acetyl-CoA C-acyltransferase (hexanoyl-CoA) (EC 2.3.1.16), encoded by YALI0E18568g. PMID 12697341. Reaction included due to orthology and bidirectional BLAST with S. cerevisiae gene, added by getModelFromHomology
- oxygen + hexanoyl-CoA -> hydrogen peroxide + trans-hex-2-enoyl-CoA in the peroxisome. acyl-CoA oxidase (hexanoyl-CoA) (EC 1.3.3.6), encoded by YALI0D24750g or YALI0D27654g or YALI0C23859g. PMID 12697341. POX3, POX4, POX5
- CoA + 3-oxoicosanoyl-CoA -> acetyl-CoA + stearoyl-CoA in the peroxisome. acetyl-CoA C-acyltransferase (stearoyl-CoA) (EC 2.3.1.16), encoded by YALI0E18568g. PMID 12697341. Reaction included due to orthology and bidirectional BLAST with S. cerevisiae gene, added by getModelFromHomology
- CoA + 3-oxodocosanoyl-CoA -> acetyl-CoA + icosanoyl-CoA in the peroxisome. acetyl-CoA C-acyltransferase (icosanoyl-CoA) (EC 2.3.1.16), encoded by YALI0E18568g. PMID 12697341. Reaction included due to orthology and bidirectional BLAST with S. cerevisiae gene, added by getModelFromHomology
- CoA + 3-oxotetracosanoyl-CoA -> acetyl-CoA + docosanoyl-CoA in the peroxisome. acetyl-CoA C-acyltransferase (docosanoyl-CoA) (EC 2.3.1.16), encoded by YALI0E18568g. PMID 12697341. Reaction included due to orthology and bidirectional BLAST with S. cerevisiae gene, added by getModelFromHomology
- CoA + 3-oxo-cis-hexadec-9-enoyl-CoA -> acetyl-CoA + cis-tetradec-7-enoyl-CoA in the peroxisome. acetyl-CoA C-acyltransferase (cis-tetradec-7-enoyl-CoA) (EC 2.3.1.16), encoded by YALI0E18568g. PMID 12697341. Reaction included due to orthology and bidirectional BLAST with S. cerevisiae gene, added by getModelFromHomology
- oxygen + cis-tetradec-7-enoyl-CoA -> hydrogen peroxide + trans-2,cis-7-tetradecadienoyl-CoA in the peroxisome. acyl-CoA oxidase (cis-tetradec-7-enoyl-CoA) (EC 1.3.3.6), encoded by YALI0E32835g or YALI0E06567g or YALI0D24750g or YALI0C23859g or YALI0E27654g or YALI0F10857g. PMID 12697341. POX2, POX4, POX5
- CoA + 3-oxo-cis-tetradec-7-enoyl-CoA -> acetyl-CoA + cis-dodec-5-enoyl-CoA in the peroxisome. acetyl-CoA C-acyltransferase (cis-dodec-5-enoyl-CoA) (EC 2.3.1.16), encoded by YALI0E18568g. PMID 12697341. Reaction included due to orthology and bidirectional BLAST with S. cerevisiae gene, added by getModelFromHomology
- oxygen + cis-dodec-5-enoyl-CoA -> hydrogen peroxide + trans-2,cis-5-dodecadienoyl-CoA in the peroxisome. acyl-CoA oxidase (cis-dodec-5-enoyl-CoA) (EC 1.3.3.6), encoded by YALI0E32835g or YALI0E06567g or YALI0D24750g or YALI0C23859g or YALI0E27654g or YALI0F10857g. PMID 12697341. POX2, POX4, POX5
- CoA + 3-oxo-cis-dodec-5-enoyl-CoA -> acetyl-CoA + cis-dec-3-enoyl-CoA in the peroxisome. acetyl-CoA C-acyltransferase (cis-dec-3-enoyl-CoA) (EC 2.3.1.16), encoded by YALI0E18568g. PMID 12697341. Reaction included due to orthology and bidirectional BLAST with S. cerevisiae gene, added by getModelFromHomology
- CoA + 3-oxo-cis-octadec-9-enoyl-CoA -> acetyl-CoA + cis-hexadec-7-enoyl-CoA in the peroxisome. acetyl-CoA C-acyltransferase (cis-hexadec-7-enoyl-CoA) (EC 2.3.1.16), encoded by YALI0E18568g. PMID 12697341. Reaction included due to orthology and bidirectional BLAST with S. cerevisiae gene, added by getModelFromHomology
- oxygen + cis-hexadec-7-enoyl-CoA -> hydrogen peroxide + trans-2,cis-7-hexadecadienoyl-CoA in the peroxisome. acyl-CoA oxidase (cis-hexadec-7-enoyl-CoA) (EC 1.3.3.6), encoded by YALI0E32835g or YALI0E06567g or YALI0D24750g or YALI0C23859g or YALI0E27654g or YALI0F10857g. PMID 12697341. POX2, POX4, POX5
- CoA + 3-oxo-cis-hexadec-7-enoyl-CoA -> acetyl-CoA + cis-tetradec-5-enoyl-CoA in the peroxisome. acetyl-CoA C-acyltransferase (cis-tetradec-5-enoyl-CoA) (EC 2.3.1.16), encoded by YALI0E18568g. PMID 12697341. Reaction included due to orthology and bidirectional BLAST with S. cerevisiae gene, added by getModelFromHomology
- oxygen + cis-tetradec-5-enoyl-CoA -> hydrogen peroxide + trans-2,cis-5-tetradecadienoyl-CoA in the peroxisome. acyl-CoA oxidase (cis-tetradec-5-enoyl-CoA) (EC 1.3.3.6), encoded by YALI0E32835g or YALI0E06567g or YALI0D24750g or YALI0C23859g or YALI0E27654g or YALI0F10857g. PMID 12697341. POX2, POX4, POX5
- CoA + 3-oxo-cis-tetradec-5-enoyl-CoA -> acetyl-CoA + cis-dodec-3-enoyl-CoA in the peroxisome. acetyl-CoA C-acyltransferase (cis-dodec-3-enoyl-CoA) (EC 2.3.1.16), encoded by YALI0E18568g. PMID 12697341. Reaction included due to orthology and bidirectional BLAST with S. cerevisiae gene, added by getModelFromHomology
- H+ + NADPH + trans-2,trans-4-dodecadienoyl-CoA -> NADP(+) + trans-dodec-3-enoyl-CoA in the peroxisome. 2,4-dienoyl-CoA reductase (trans-2,trans-4-dodecadienoyl-CoA) (EC 1.3.1.34), encoded by YALI0C03003g or YALI0D01694g or YALI0E14322g. PMID 12697341. Reaction included due to orthology and bidirectional BLAST with S. cerevisiae gene, added by getModelFromHomology
- isocitrate + NADP(+) -> 2-oxoglutarate + CO2 + NADPH in the peroxisome. isocitrate dehydrogenase (NADP+), peroxisomal (EC 1.1.1.42), encoded by YALI0F04095g. PMID 9175438. Reaction included due to orthology and bidirectional BLAST with S. cerevisiae gene, added by getModelFromHomology
- H+ + NADPH + trans-2,trans-4-tetradecadienoyl-CoA -> NADP(+) + trans-tetradec-3-enoyl-CoA in the peroxisome. 2,4-dienoyl-CoA reductase (trans-2,trans-4-tetradecadienoyl-CoA) (EC 1.3.1.34), encoded by YALI0C03003g or YALI0D01694g or YALI0E14322g. PMID 12697341. Reaction included due to orthology and bidirectional BLAST with S. cerevisiae gene, added by getModelFromHomology

Genes: YALI0E18568g, YALI0D24750g, YALI0E16643g, YALI0F21197g, YALI0B10340g, YALI0E34265g, YALI0E34749g, YALI0F30987g, YALI0E16016g, YALI0F04095g, YALI0B16038g, YALI0F08283g, YALI0D17864g, YALI0D04246g, YALI0A06655g, YALI0D27654g, YALI0C23859g, YALI0E32835g, YALI0E06567g, YALI0E27654g, YALI0F10857g, YALI0C03003g, YALI0D01694g, YALI0E14322g

Subsystem: Peroxisome